Pyrimidine metabolism in Pseudomonas aeruginosa UCBPP-PA14
Subsystem of created_PA14 (Linelili/Creation_Pipeline), a genome-scale metabolic model of Pseudomonas aeruginosa UCBPP-PA14. It holds 34 reactions and 28 genes.

reaction | equation | compartment | EC | gene rule | PMID
rxn01018: aspartate carbamoyltransferase | L-Aspartate + Carbamoylphosphate → Phosphate + 2 H+ + N-Carbamoyl-L-aspartate | cytosol | 2.1.3.2 | PA14_05260 | -
rxn01465: dihydroorotase | H2O + S-Dihydroorotate ⇌ H+ + N-Carbamoyl-L-aspartate | cytosol | 3.5.2.3 | PA14_18710 | -
rxn00717: Cytosine deaminase | H2O + H+ + Cytosine → NH3 + Uracil | cytosol | 3.5.4.1 | PA14_05690 | -
rxn00711: uracil phosphoribosyltransferase | Uracil + PRPP → PPi + UMP | cytosol | 2.4.2.9 | PA14_61470 or PA14_05270 | -
rxn00708: 5'-nucleotidase (UMP) | H2O + UMP → Phosphate + H+ + Uridine | cytosol | 3.1.3.5 | PA14_17450 | -
rxn00119: UMP kinase | ATP + UMP ⇌ ADP + UDP | cytosol | 2.7.4.4, 2.7.4.14, 2.7.4.22, 2.7.4.- | PA14_17080 | -
rxn00776: yUMP synthetase | Uracil + ribose-5-phosphate → H2O + Pseudouridine 5'-phosphate | cytosol | 4.2.1.70 | PA14_62730 or PA14_25580 or PA14_22000 or PA14_23840 or PA14_60210 | -
rxn00710: orotidine-5'-phosphate decarboxylase | H+ + Orotidylic acid → CO2 + UMP | cytosol | 4.1.1.23 | PA14_26890 | -
rxn01360: (S)-Dihydroorotate:oxygen oxidoreductase | O2 + S-Dihydroorotate → H2O2 + Orotate | cytosol | 1.3.3.1, 1.3.99.11 | PA14_24640 | -
rxn08335: dihydoorotic acid dehydrogenase (quinone8) | S-Dihydroorotate + Ubiquinone-8 ⇌ Orotate + Ubiquinol-8 | cytosol | 1.3.3.1, 1.3.5.2 | PA14_24640 | -
rJB00259: dihydoorotic acid dehydrogenase (quinone9) | S-Dihydroorotate + Ubiquinone-9 ⇌ Ubiquinol-9 + Orotate | cytosol | - | PA14_24640 | -
rxn01362: orotate phosphoribosyltransferase | PPi + Orotidylic acid ⇌ PRPP + Orotate | cytosol | 2.4.2.10 | PA14_70370 | -
rxn08336: dihydroorotic acid (menaquinone-8) | S-Dihydroorotate + Menaquinone 8 → Orotate + Menaquinol 8 | cytosol | 1.3.3.1 | PA14_24640 | - Closed in the default model.
rxn00364: cytidylate kinase (CMP) | ATP + CMP ⇌ ADP + CDP | cytosol | 2.7.4.14 | PA14_23320 | -
rxn06076: ribonucleoside-diphosphate reductase (CDP) | CDP + trdrd → H2O + dCDP + trdox | cytosol | 1.17.4.1 | PA14_49460 and PA14_49470 | -
rxn01219: cytidylate kinase (dCMP) | ATP + dCMP ⇌ ADP + dCDP | cytosol | 2.7.4.14 | PA14_23320 | -
rxn01673: nucleoside-diphosphate kinase (ATP:dCDP) | ATP + dCDP ⇌ ADP + dCTP | cytosol | 2.7.4.6 | PA14_14820 | -
rxn01672: dCTP deaminase | H2O + H+ + dCTP → NH3 + dUTP | cytosol | 3.5.4.13 | PA14_19090 or PA14_60120 | -
rxn01678: nucleoside-diphosphate kinase (ATP:dUDP) | ATP + dUDP ⇌ ADP + dUTP | cytosol | 2.7.4.6 | PA14_14820 | -
rxn01519: dUTP diphosphatase | H2O + dUTP → PPi + dUMP | cytosol | 3.6.1.19, 3.6.1.23 | PA14_70260 | -
rxn01520: thymidylate synthase | 5-10-Methylenetetrahydrofolate + dUMP → dTMP + Dihydrofolate | cytosol | 2.1.1.45 | PA14_04480 | -
rxn01513: dTMP kinase | ATP + dTMP ⇌ ADP + dTDP | cytosol | 2.7.4.12, 2.7.4.9 | PA14_25740 | -
rxn01512: nucleoside-diphosphate kinase (ATP:dTDP) | ATP + dTDP ⇌ ADP + TTP | cytosol | 2.7.4.6 | PA14_14820 | -
rxn01514: thymidine-triphosphatase irreversible | H2O + TTP → Phosphate + H+ + dTDP | cytosol | 3.6.1.5, 3.6.1.39 | PA14_66950 | -
rxn01145: 5'-nucleotidase (dTMP) | H2O + dTMP → Phosphate + H+ + Thymidine | cytosol | 3.1.3.5 | PA14_17450 | -
rxn01517: uridylate kinase (dUMP) | ATP + dUMP ⇌ ADP + dUDP | cytosol | 2.7.4.4, 2.7.4.9 | PA14_17080 | -
rxn05289: thioredoxin reductase (NADPH) | NADPH + H+ + trdox ⇌ NADP + trdrd | cytosol | 1.6.4.5, 1.8.1.9 | PA14_30280 or PA14_53290 | -
rxn06075: ribonucleoside-diphosphate reductase (UDP) | UDP + trdrd → H2O + dUDP + trdox | cytosol | 1.17.4.1 | PA14_49460 and PA14_49470 | -
rxn00409: nucleoside-diphosphate kinase (ATP:CDP) | ATP + CDP ⇌ ADP + CTP | cytosol | 2.7.4.6 | PA14_14820 | -
rxn00410: UTP:ammonia ligase(ADP-forming) | ATP + NH3 + UTP ⇌ ADP + Phosphate + CTP + 2 H+ | cytosol | 6.3.4.2 | PA14_17290 | -
rxn00363: 5'-nucleotidase (CMP) | H2O + CMP → Phosphate + H+ + Cytidine | cytosol | 3.1.3.5 | PA14_17450 | -
rxn01218: 5'-nucleotidase (dCMP) | H2O + dCMP → Phosphate + H+ + Deoxycytidine | cytosol | 3.1.3.5 | PA14_17450 | -
rxn00117: nucleoside-diphosphate kinase (ATP:UDP) | ATP + UDP ⇌ ADP + UTP | cytosol | 2.7.4.6 | PA14_14820 | -
rxn00412: CTP synthase (glutamine) | H2O + ATP + L-Glutamine + UTP → ADP + Phosphate + L-Glutamate + CTP + 2 H+ | cytosol | 6.3.4.2 | PA14_17290 | -